One subsystem of SRR9274620.asm1 (Gibbons-Lab/2021_microbiome_course_data), a genome-scale metabolic model of an organism or community that the file does not name: 13 reactions and 9 genes.
The model file names no subsystems; reactions are grouped by the subsystem or pathway that their identifiers have in BiGG, VMH, KEGG or MetaCyc, so a group may be only a fragment of its pathway.

- N2-Acetyl-L-ornithine + H2O -> Acetate + L Ornithine in the cytosol. Acetylornithine deacetylase (EC 3.5.1.14, 3.5.1.16), encoded by k141_37_714. Rhea 15941, 15942; KEGG R00669; MetaNetX MNXR95377.
- Carbamoyl phosphate + L Ornithine <-> L-Citrulline + H+ + Phosphate in the cytosol. Ornithine carbamoyltransferase (EC 2.1.3.3), encoded by k141_34_413. Rhea 19513, 19514; KEGG R01398; MetaNetX MNXR102137.
- N2-Acetyl-L-ornithine + L-Glutamate <-> N-Acetyl-L-glutamate + L Ornithine in the cytosol. Ornithine transacetylase (EC 2.3.1.35), encoded by k141_34_410. Rhea 15349, 15350; KEGG R02282; MetaNetX MNXR102221.
- (R)-2,3-Dihydroxy-3-methylpentanoate -> R 2 Oxo 3 methylpentanoate + H2O in the cytosol. Dihydroxy acid dehydratase  2 3 dihydroxy 3 methylpentanoate, encoded by k141_37_420. MetaNetX MNXR97360.
- H2O + L-Isoleucine + Nicotinamide adenine dinucleotide <-> R 2 Oxo 3 methylpentanoate + H+ + Nicotinamide adenine dinucleotide - reduced + Ammonium in the cytosol. Isoleucine dehydrogenase (EC 1.4.1.20, 1.4.1.9), no gene assigned. MetaNetX MNXR100816.
- L-Glutamine + 5-[(5-phospho-1-deoxyribulos-1-ylamino)methylideneamino]-1-(5-phosphoribosyl)imidazole-4-carboxamide -> 5-Amino-1-(5-Phospho-D-ribosyl)imidazole-4-carboxamide + D-erythro-1-(Imidazol-4-yl)glycerol 3-phosphate + L-Glutamate + H+ in the cytosol. Imidazole glycerol 3 phosphate synthase (EC 2.4.2.-, 4.1.3.-), encoded by k141_37_93 or (k141_34_138 and k141_37_93). Rhea 24793, 24794; KEGG R04558; MetaNetX MNXR100811.
- D-erythro-1-(Imidazol-4-yl)glycerol 3-phosphate -> H2O + 3-(Imidazol-4-yl)-2-oxopropyl phosphate in the cytosol. Imidazoleglycerol phosphate dehydratase (EC 4.2.1.19), encoded by k141_34_136. Rhea 11040, 11041; KEGG R03457; MetaNetX MNXR100813.
- L methionine R oxide + Reduced thioredoxin -> H2O + L-Methionine + Oxidized thioredoxin in the cytosol. L methionine R oxide reductase  trdrd, no gene assigned. MetaNetX MNXR101485.
- L Methionine S oxide + Reduced thioredoxin -> H2O + L-Methionine + Oxidized thioredoxin in the cytosol. L methionine S oxide reductase  trdrd (EC 1.8.4.13, 1.8.4.14), no gene assigned. KEGG R02025; MetaNetX MNXR101484.
- H2O + 1-(5-Phosphoribosyl)-AMP -> 1-(5-Phosphoribosyl)-5-[(5-phosphoribosylamino)methylideneamino]imidazole-4-carboxamide in the cytosol. Phosphoribosyl AMP cyclohydrolase (EC 3.5.4.19), encoded by k141_37_92. Rhea 20049, 20050; KEGG R04037; MetaNetX MNXR103154.
- L-Cysteate + H+ -> CO2 + Taurine in the cytosol. Sulfinoalanine decarboxylase (EC 4.1.1.15, 4.1.1.29), no gene assigned. Rhea 25221, 25222; KEGG R01682; MetaNetX MNXR101032.
- Methanethiol + O-Succinyl-L-homoserine -> H+ + L-Methionine + Succinate in the cytosol. O succinylhomoserine lyase  methanethiol (EC 4.2.99.9), encoded by k141_37_454. MetaNetX MNXR104383.
- L-Cysteine + H2O -> Hydrogen sulfide + Ammonium + Pyruvate in the cytosol. Tryptophanase  L cysteine (EC 4.4.1.1, 4.4.1.28, 4.4.1.8), encoded by k141_37_454. Rhea 24931, 24932; KEGG R00782; MetaNetX MNXR96994.

Genes: k141_37_714, k141_37_420, k141_37_93, k141_34_138, k141_34_136, k141_34_413, k141_34_410, k141_37_92, k141_37_454

Subsystem: Amino acids and related molecules